Path2Models BMID000000141726: Benzoate degradation
Organism: Bacteroides thetaiotaomicron (strain ATCC 29148 / DSM 2079 / NCTC 10582 / E50 / VPI-5482)
6 reactions and 3 genes.
The model assigns no subsystems; reactions are grouped by the KEGG pathway of their KEGG reaction, so a group may be only a fragment of its pathway. Arrows are two-way because the pipeline did not curate directions.

reaction | equation | compartment | EC | gene rule | PMID
2,5-Dihydro-5-oxofuran-2-acetate lyase (decyclizing) | H(+) + cis,cis-muconate <-> 5-oxo-2,5-dihydro-2-furylacetate | intracellular | 5.5.1.1 | MetaCyc_GJXV_1340_MONOMER | -
acetaldehyde:NAD+ oxidoreductase (CoA-acetylating) | H(+) + NADH(2-) + acetyl-CoA(4-) <-> CoA + acetaldehyde + NAD(+) | intracellular | 1.2.1.10 | - | -
2-Carboxy-2,5-dihydro-5-oxofuran-2-acetate lyase (decyclizing) | H(+) + 3-carboxy-cis,cis-muconate(3-) <-> 2-(carboxylatomethyl)-5-oxo-2,5-dihydro-2-furoate(2-) | intracellular | 5.5.1.2 | - | -
4-Carboxymuconolactone carboxy-lyase | H(+) + 2-(carboxylatomethyl)-5-oxo-2,5-dihydro-2-furoate(2-) <-> CO(2) + 5-oxo-4,5-dihydro-2-furylacetate | intracellular | 4.1.1.44 | BT_1393 or MetaCyc_GJXV_1422_MONOMER | -
4-carboxymethylbut-3-en-4-olide enol-lactonohydrolase | H2O + 5-oxo-4,5-dihydro-2-furylacetate <-> H(+) + 3-oxoadipate | intracellular | 3.1.1.24 | - | -
Protocatechuate:oxygen 3,4-oxidoreductase (decyclizing) | 2 H(+) + 3-carboxy-cis,cis-muconate(3-) <-> 3,4-dihydroxybenzoate + dioxygen | intracellular | 1.13.11.3 | - | -